Path2Models BMID000000141708: Tyrosine metabolism
Organism: Thermincola potens (strain JR)
5 reactions and 5 genes.
The model assigns no subsystems; reactions are grouped by the KEGG pathway of their KEGG reaction, so a group may be only a fragment of its pathway. Arrows are two-way because the pipeline did not curate directions.

reaction | equation | compartment | EC | gene rule | PMID
3,4-dihydroxyphenylethyleneglycol:NAD+ oxidoreductase | 3,4-dihydroxyphenylethyleneglycol + NAD(+) <=> H(+) + NADH(2-) + 3,4-dihydroxymandelaldehyde | intracellular | 1.1.1.1 | TherJR_0855 or TherJR_1111 | -
L-tyrosine:2-oxoglutarate aminotransferase | 2-oxoglutarate + L-tyrosine zwitterion <=> 3-(4-hydroxyphenyl)pyruvate + L-glutamate | intracellular | 2.6.1.1, 2.6.1.5, 2.6.1.57, 2.6.1.9 | TherJR_2387 or TherJR_0837 | -
L-Tyrosine:oxygen oxidoreductase (deaminating) | H(+) + H2O + dioxygen + L-tyrosine zwitterion <=> H(+) + NH4(+) + 3-(4-hydroxyphenyl)pyruvate + hydrogen peroxide | intracellular | 1.4.3.2 | TherJR_0837 or TherJR_2387 | -
L-tyrosine:pyruvate aminotransferase | pyruvate + L-tyrosine zwitterion <=> 3-(4-hydroxyphenyl)pyruvate + L-alanine zwitterion | intracellular | 2.6.1.58 | TherJR_0837 or TherJR_2387 | -
4-hydroxy-2-oxo-heptandioate succinate semialdehyde-lyase (pyruvate-forming) | 4-oxobutanoate + pyruvate <=> 4-hydroxy-2-ketopimelate | intracellular | 4.1.2.-, 4.1.2.n4 | TherJR_2256 | -

Genes: TherJR_0855, TherJR_1111, TherJR_2387, TherJR_0837, TherJR_2256